One subsystem of AGORA2 Staphylococcus aureus M0580, a genome-scale metabolic model of Staphylococcus aureus M0580, version 2.01: 23 reactions and 14 genes.

- 2 ATP + L-glutamine + H2O + Bicarbonate → 2 ADP + Carbamoyl phosphate + L-glutamate + 2 H+ + phosphate in the cytosol. Carbamoyl-Phosphate Synthase (Glutamine-Hydrolysing) (EC 6.3.5.5), encoded by 1158688.3.287_4.peg or 1158688.3.288_1.peg.
- L-aspartate + Carbamoyl phosphate → N-Carbamoyl-L-aspartate + H+ + phosphate in the cytosol. aspartate carbamoyltransferase (EC 2.1.3.2), encoded by 1158688.3.285_5.peg.
- (S)-dihydroorotate + H2O ⇌ N-Carbamoyl-L-aspartate + H+ in the cytosol. Dihydroorotase (EC 3.5.2.3), encoded by 1158688.3.286_6.peg.
- ATP + L-glutamine + H2O + UTP → ADP + CTP + L-glutamate + 2 H+ + phosphate in the cytosol. CTP Synthase (Glutamine) (EC 6.3.4.2), encoded by 1158688.3.1250_19.peg.
- (S)-dihydroorotate + Ubiquinone-8 → Orotate + Ubiquinol-8 in the cytosol. dihydoorotic acid dehydrogenase (quinone8) (EC 1.3.5.2), encoded by 1158688.3.1704_12.peg.
- Orotate + 5-Phospho-alpha-D-ribose 1-diphosphate → Orotidine 5-phosphate + Diphosphate in the cytosol. Orotidine-5-phosphate pyrophosphate phosphoribosyltransferase (EC 2.4.2.10), encoded by 1158688.3.290_13.peg.
- H+ + Orotidine 5-phosphate → CO2 + UMP in the cytosol. Orotidine-5-Phosphate Decarboxylase (EC 4.1.1.23), encoded by 1158688.3.289_14.peg.
- (S)-dihydroorotate + Menaquinone 8 → Menaquinol 8 + Orotate in the cytosol. dihydroorotic acid (menaquinone-8) (EC 1.3.5.2), encoded by 1158688.3.1704_12.peg.
- ATP + Uridine → ADP + H+ + UMP in the cytosol. Uridine Kinase (ATP:Uridine) (EC 2.7.1.213, 2.7.1.48), encoded by U1Y_RS07485.
- Cytidine + dCTP → CMP + dCDP + H+ in the cytosol. cytidine kinase (dCTP:Cytidine) (EC 2.7.1.48), encoded by U1Y_RS07485.
- Cytidine + dUTP → CMP + dUDP + H+ in the cytosol. cytidine kinase (dUTP:Cytidine) (EC 2.7.1.48), encoded by U1Y_RS07485.
- Cytidine + dATP → CMP + dADP + H+ in the cytosol. cytidine kinase (dATP:Cytidine) (EC 2.7.1.48), encoded by U1Y_RS07485.
- Cytidine + dGTP → CMP + dGDP + H+ in the cytosol. cytidine kinase (dGTP:Cytidine) (EC 2.7.1.48), encoded by U1Y_RS07485.
- Cytidine + dTTP → CMP + dTDP + H+ in the cytosol. cytidine kinase (dTTP:Cytidine) (EC 2.7.1.48), encoded by U1Y_RS07485.
- GTP + Uridine → GDP + H+ + UMP in the cytosol. uridine kinase (GTP:Uridine) (EC 2.7.1.48), encoded by U1Y_RS07485.
- ITP(3-) + Uridine → H+ + IDP(3-) + UMP in the cytosol. uridine kinase (ITP:Uridine) (EC 2.7.1.48), encoded by U1Y_RS07485.
- Uridine + UTP → H+ + UDP + UMP in the cytosol. uridine kinase (UTP:Uridine) (EC 2.7.1.48), encoded by U1Y_RS07485.
- dCTP + Uridine → dCDP + H+ + UMP in the cytosol. uridine kinase (dCTP:Uridine) (EC 2.7.1.48), encoded by U1Y_RS07485.
- dUTP + Uridine → dUDP + H+ + UMP in the cytosol. uridine kinase (dUTP:Uridine) (EC 2.7.1.48), encoded by U1Y_RS07485.
- dATP + Uridine → dADP + H+ + UMP in the cytosol. uridine kinase (dATP:Uridine) (EC 2.7.1.48), encoded by U1Y_RS07485.
- dGTP + Uridine → dGDP + H+ + UMP in the cytosol. uridine kinase (dGTP:Uridine) (EC 2.7.1.48), encoded by U1Y_RS07485.
- dTTP + Uridine → dTDP + H+ + UMP in the cytosol. uridine kinase (dTTP:Uridine) (EC 2.7.1.48), encoded by U1Y_RS07485.
- alpha-D-Ribose 5-phosphate + uracil ⇌ H2O + Pseudouridine 5-phosphate in the cytosol. yUMP synthetase (EC 4.2.1.70), encoded by (U1Y_RS10825 and U1Y_RS05825) or (unknown gene and U1Y_RS05455 and unknown genes and U1Y_RS08165 and U1Y_RS06905).

Subsystem: Pyrimidine synthesis